# Biosynthesis of amino acids - Amygdalobacter indicium
KEGG pathway aim01230
Organism: Amygdalobacter indicium (Prokaryotes > Bacteria > Clostridia > Amygdalobacter)
Genes are placed on KEGG's reference pathway by orthology. The organism may not use every step.
Only part of this genome's gene assignments is listed here.
Class: Pathway map

[Glycolysis, core module involving three-carbon compounds (module M00002, complete in this genome)]
1. Glycerone phosphate <=> D-Glyceraldehyde 3-phosphate. D-Glyceraldehyde 3-phosphate <=> Glycerone phosphate (R01015, EC 5.3.1.1). Catalysed by triosephosphate isomerase (TIM): tpiA (PYS61_00090).
2. D-Glyceraldehyde 3-phosphate <=> 3-Phospho-D-glyceroyl phosphate. D-Glyceraldehyde 3-phosphate + Orthophosphate + NAD+ <=> 3-Phospho-D-glyceroyl phosphate + NADH + H+ (R01061, EC 1.2.1.12). Catalysed by glyceraldehyde 3-phosphate dehydrogenase (phosphorylating): gap (PYS61_03850).
3. 3-Phospho-D-glyceroyl phosphate <=> 3-Phospho-D-glycerate. ATP + 3-Phospho-D-glycerate <=> ADP + 3-Phospho-D-glyceroyl phosphate (R01512, EC 2.7.2.3). Catalysed by phosphoglycerate kinase: tpiA.
4. 3-Phospho-D-glycerate <=> 2-Phospho-D-glycerate. 2-Phospho-D-glycerate <=> 3-Phospho-D-glycerate (R01518, EC 5.4.2.11). Catalysed by 2,3-bisphosphoglycerate-dependent phosphoglycerate mutase: gpmA (PYS61_01875).
5. 2-Phospho-D-glycerate <=> Phosphoenolpyruvate. 2-Phospho-D-glycerate <=> Phosphoenolpyruvate + H2O (R00658, EC 4.2.1.11). Catalysed by enolase 1/2/3: eno (PYS61_01415).
6. Phosphoenolpyruvate => Pyruvate. ATP + Pyruvate <=> ADP + Phosphoenolpyruvate (R00200, EC 2.7.1.40). Catalysed by pyruvate kinase: pyk (PYS61_03675).

[Pentose phosphate pathway, non-oxidative phase, fructose-6P => ribose-5P (module M00007, partly present)]
1. D-Fructose 6-phosphate + D-Glyceraldehyde 3-phosphate <=> D-Erythrose 4-phosphate + D-Xylulose 5-phosphate (R01067, EC 2.2.1.1). Catalysed by transketolase: PYS61_06015.
2. D-Erythrose 4-phosphate + D-Fructose 6-phosphate <=> Sedoheptulose 7-phosphate + D-Glyceraldehyde 3-phosphate. Reaction R08575.
3. Sedoheptulose 7-phosphate + D-Glyceraldehyde 3-phosphate <=> D-Ribose 5-phosphate + D-Xylulose 5-phosphate (R01641, EC 2.2.1.1). Catalysed by transketolase: PYS61_06015.
4. D-Xylulose 5-phosphate <=> D-Ribulose 5-phosphate. D-Ribulose 5-phosphate <=> D-Xylulose 5-phosphate (R01529, EC 5.1.3.1). Catalysed by ribulose-phosphate 3-epimerase: rpe (PYS61_05320).
5. D-Ribulose 5-phosphate <=> D-Ribose 5-phosphate. D-Ribose 5-phosphate <=> D-Ribulose 5-phosphate (R01056, EC 5.3.1.6). Catalysed by ribose 5-phosphate isomerase B: rpiB (PYS61_00825), rpiB (PYS61_01830).

[Formaldehyde assimilation, ribulose monophosphate pathway (module M00345, partly present)]
1. D-Ribulose 5-phosphate + Formaldehyde <=> D-arabino-Hex-3-ulose 6-phosphate. Reaction R05338.
2. D-arabino-Hex-3-ulose 6-phosphate <=> D-Fructose 6-phosphate. Reaction R05339.
3. D-Fructose 6-phosphate <=> D-Fructose 1,6-bisphosphate. ATP + D-Fructose 6-phosphate <=> ADP + D-Fructose 1,6-bisphosphate (R00756, EC 2.7.1.11). Catalysed by 6-phosphofructokinase 1: pfkA (PYS61_05285); ATP-dependent phosphofructokinase / diphosphate-dependent phosphofructokinase: PYS61_02085.
4. D-Fructose 1,6-bisphosphate <=> D-Glyceraldehyde 3-phosphate. D-Fructose 1,6-bisphosphate <=> Glycerone phosphate + D-Glyceraldehyde 3-phosphate (R01068, EC 4.1.2.13). Catalysed by fructose-bisphosphate aldolase, class II: PYS61_00415.

[Further reactions]
- L-Cystathionine => L-Homocysteine. L-Cystathionine + H2O <=> L-Homocysteine + Ammonia + Pyruvate (R01286, EC 4.4.1.13). Catalysed by cysteine-S-conjugate beta-lyase: PYS61_01055; cysteine-S-conjugate beta-lyase: PYS61_02270.
- L-Homocysteine => L-Methionine. 5-Methyltetrahydropteroyltri-L-glutamate + L-Homocysteine <=> Tetrahydropteroyltri-L-glutamate + L-Methionine (R04405, EC 2.1.1.14). Catalysed by 5-methyltetrahydropteroyltriglutamate--homocysteine methyltransferase: metE (PYS61_04555).
- L-Methionine => S-Adenosyl-L-methionine. Orthophosphate + Diphosphate + S-Adenosyl-L-methionine <=> ATP + L-Methionine + H2O (R00177, EC 2.5.1.6). Catalysed by S-adenosylmethionine synthetase: metK (PYS61_04940).
- Carbamoyl phosphate + L-Ornithine => L-Citrulline. Carbamoyl phosphate + L-Ornithine <=> Orthophosphate + L-Citrulline (R01398, EC 2.1.3.3). Catalysed by ornithine carbamoyltransferase: argF (PYS61_03925).
- 3-Phospho-D-glycerate <=> 3-Phosphonooxypyruvate. 3-Phospho-D-glycerate + NAD+ <=> 3-Phosphonooxypyruvate + NADH + H+ (R01513, EC 1.1.1.95). Catalysed by D-3-phosphoglycerate dehydrogenase / 2-oxoglutarate reductase: PYS61_00980.
- D-Ribose 5-phosphate => 5-Phospho-alpha-D-ribose 1-diphosphate. ATP + D-Ribose 5-phosphate <=> AMP + 5-Phospho-alpha-D-ribose 1-diphosphate (R01049, EC 2.7.6.1). Catalysed by ribose-phosphate pyrophosphokinase: PYS61_05780, prs (PYS61_05785).
- L-Aspartate => L-Asparagine. ATP + L-Aspartate + Ammonia <=> AMP + Diphosphate + L-Asparagine (R00483, EC 6.3.1.1). Catalysed by aspartate--ammonia ligase: asnA (PYS61_02810).
- L-Aspartate => L-Asparagine. ATP + L-Aspartate + L-Glutamine + H2O <=> AMP + Diphosphate + L-Asparagine + L-Glutamate (R00578, EC 6.3.5.4). Catalysed by asparagine synthase (glutamine-hydrolysing): asnB (PYS61_03430).
- L-Glutamate => L-Glutamine. ATP + L-Glutamate + Ammonia <=> ADP + Orthophosphate + L-Glutamine (R00253, EC 6.3.1.2). Catalysed by glutamine synthetase: glnA (PYS61_06155).
- Glycine <=> L-Serine. 5,10-Methylenetetrahydrofolate + Glycine + H2O <=> Tetrahydrofolate + L-Serine (R00945, EC 2.1.2.1). Catalysed by glycine hydroxymethyltransferase: PYS61_02840.
- L-Serine => Pyruvate. L-Serine <=> Pyruvate + Ammonia (R00220, EC 4.3.1.17). Catalysed by L-serine dehydratase: sdaAA (PYS61_05635).

[Modules complete in this genome]
- Glycolysis, core module involving three-carbon compounds (M00002)
- PRPP biosynthesis, ribose-5P => PRPP (M00005)
